One subsystem of Generic genome-scale metabolic model of Homo sapiens (QuantitativeBiology/ai-hackathon-humangem), a genome-scale metabolic model of Homo sapiens: 35 reactions and 59 genes.

- linoleate + O2 -> 9(S)-HPODE in the cytosol. linoleate:oxygen 9-oxidoreductase, no gene assigned.
- 9(S)-HPODE + H+ + NADPH -> 9-hydroxyoctadecadienoate + H2O + NADP+ in the cytosol. prostaglandin-endoperoxide synthase (9(S)-HPODE) (EC 1.14.99.1), encoded by PTGS2 or PTGS1. Closed in the default model.
- linoleate + O2 -> 11-HpODE in the cytosol. linoleate:oxygen 11S-oxidoreductase (EC 1.13.11.45), no gene assigned. PMID 11686005.
- linoleate + O2 -> 13(S)-HPODE in the cytosol. Linoleate:oxygen 13-oxidoreductase (EC 1.13.11.12, 1.13.11.33), encoded by ALOX15 or ALOX15B. Closed in the default model.
- 13(S)-HPODE + H+ + NADPH -> 13(S)-HODE + H2O + NADP+ in the cytosol. glutathione peroxidase (13(S)-HPODE) (EC 1.11.1.9), encoded by GPX7 or PRDX6 or GPX8 or GPX4 or GPX2 or GPX6 or GPX3 or GPX5 or GPX1.
- 13(S)-HPODE + H2O <-> 4-hydroperoxy-2-nonenal + nonanoic acid in the cytosol. 13(S)-HPODE hydrolysis, no gene assigned. PMID 11408659, 11686005.
- 4-hydroperoxy-2-nonenal <-> 4-oxo-2-nonenal + H2O in the cytosol. 4-hydroperoxy-2-nonenal to 4-oxo-2-nonenal conversion, no gene assigned. PMID 11408659, 11686005.
- 1-hydroperoxy-8-carboxyoctyl-3,4-epoxynon-(2E)-enyl-ether <-> 4-oxo-2-nonenal + azelaic acid + 3 H+ in the cytosol. 1-hydroperoxy-8-carboxyoctyl-3,4... to 4-oxo-2-nonenal conversion, no gene assigned. PMID 11686005, 11408659.
- 1-hydroperoxy-8-carboxyoctyl-3,4-epoxynon-(2E)-enyl-ether <-> 3,4-epoxynonanal + azelaic acid + H+ in the cytosol. 1-hydroperoxy-8-carboxyoctyl-3,4... to 3,4-epoxynonanal conversion, no gene assigned. PMID 11686005, 11408659.
- 3,4-epoxynonanal <-> 4-hydroxy-2-nonenal in the cytosol. 3,4-epoxynonanal to 4-hydroxy-2-nonenal conversion, no gene assigned. PMID 11686005, 11408659.
- 13(S)-HPODE + ferricytochrome C + H+ <-> 13-oxy-radical-octadecadienoate + ferrocytochrome C + H2O in the cytosol. 13(S)-HPODE to 13-oxy-radical-octadecadienoate conversion, no gene assigned.
- 13-oxo-(9Z,11E)-tridecadienoate + pentyl radical <-> 13-oxy-radical-octadecadienoate in the cytosol. 13-oxo-(9Z,11E)-tridecadienoate to 13-oxy-radical-octadecadienoate conversion, no gene assigned. PMID 11742529.
- 12,13-epoxylinoleic acid-radical <-> 13-oxy-radical-octadecadienoate in the cytosol. 12,13-epoxylinoleic acid-radical to 13-oxy-radical-octadecadienoate conversion, no gene assigned. PMID 11742529.
- 12,13-epoxy-9-alkoxy-(10E)-octadecenoate + ferricytochrome C + H2O <-> 12,13-epoxy-9-hydroperoxy-(10E)-octadecenoate + ferrocytochrome C + H+ in the cytosol. 12,13-epoxy-9-alkoxy-(10E)... to 12,13-epoxy-9-hydroperoxy... conversion, no gene assigned.
- 12,13-epoxy-9-hydroperoxy-(10E)-octadecenoate + monodehydroascorbate <-> 12,13-epoxylinoleic acid-radical + ascorbate + O2 in the cytosol. 12,13-epoxy-9-hydroperoxy... to 12,13-epoxylinoleic acid-radical conversion, no gene assigned. PMID 11742529.
- H+ + linoleate + NADPH + O2 -> 9(10)-EpOME + H2O + NADP+ in the cytosol. unspecific monooxygenase (linoleate) (EC 1.14.14.1), encoded by CYP3A43 or CYP2D6 or CYP3A5 or CYP2E1 or CYP2J2 or CYP1B1 or CYP2C9 or CYP2C8 or CYP1A1 or CYP1A2 or CYP4B1 or CYP2U1 or CYP3A4 or CYP2C19 or CYP2S1 or CYP4F11 or CYP4Z1 or CYP4F12 or CYP4F8 or CYP2B6 or CYP2F1 or CYP2A13 or CYP2A7 or CYP2A6.
- 9(10)-EpOME + H2O <-> 9,10-hydroxyoctadec-12(Z)-enoate in the cytosol. 9(10)-EpOME hydrolase (EC 3.3.2.9, 3.3.2.10), encoded by EPHX2 or EPHX1. PMID 10933884.
- 9,10-hydroxyoctadec-12(Z)-enoate + UDP-glucuronate <-> 9-hydroxy-10-O-D-glucuronoside-(12Z)-octadecenoate + H+ + UDP in the cytosol. glucuronosyltransferase (9,10-hydroxyoctadec-12(Z)-enoate) (EC 2.4.1.17), encoded by UGT2B10 or UGT2A3 or UGT2B28 or UGT3A1 or UGT2B4 or UGT1A6 or UGT3A2 or UGT2B7 or UGT2A1 or UGT2B15 or UGT2B17 or UGT2B11 or UGT1A5 or UGT1A9 or UGT1A1 or UGT1A8 or UGT1A10 or UGT1A3 or UGT1A7 or UGT1A4. PMID 10933884.
- 10-hydroxy-octadec-(12Z)-enoate-9-beta-D-glucuronide + H+ + UDP <-> 9,10-hydroxyoctadec-12(Z)-enoate + UDP-glucuronate in the cytosol. glucuronosyltransferase (10-hydroxy-octadec-(12Z)-enoate-9-beta-D-glucuronide) (EC 2.4.1.17), encoded by UGT2B10 or UGT2A3 or UGT2B28 or UGT3A1 or UGT2B4 or UGT1A6 or UGT3A2 or UGT2B7 or UGT2A1 or UGT2B15 or UGT2B17 or UGT2B11 or UGT1A5 or UGT1A9 or UGT1A1 or UGT1A8 or UGT1A10 or UGT1A3 or UGT1A7 or UGT1A4. PMID 10933884.
- 12,13-hydroxyoctadec-9(z)-enoate + UDP-glucuronate <-> 12-hydroxy-13-O-D-glucuronoside-octadec-(9Z)-enoate + H+ + UDP in the cytosol. glucuronosyltransferase (12,13-hydroxyoctadec-9(z)-enoate) (EC 2.4.1.17), encoded by UGT2B10 or UGT2A3 or UGT2B28 or UGT3A1 or UGT2B4 or UGT1A6 or UGT3A2 or UGT2B7 or UGT2A1 or UGT2B15 or UGT2B17 or UGT2B11 or UGT1A5 or UGT1A9 or UGT1A1 or UGT1A8 or UGT1A10 or UGT1A3 or UGT1A7 or UGT1A4. PMID 10933884.
- 12,13-hydroxyoctadec-9(z)-enoate + UDP-glucuronate <-> 12-O-D-glucuronoside-13-hydroxyoctadec-(9Z)-enoate + H+ + UDP in the cytosol. glucuronosyltransferase (12,13-hydroxyoctadec-9(z)-enoate) (EC 2.4.1.17), encoded by UGT2B10 or UGT2A3 or UGT2B28 or UGT3A1 or UGT2B4 or UGT1A6 or UGT3A2 or UGT2B7 or UGT2A1 or UGT2B15 or UGT2B17 or UGT2B11 or UGT1A5 or UGT1A9 or UGT1A1 or UGT1A8 or UGT1A10 or UGT1A3 or UGT1A7 or UGT1A4. PMID 10933884.
- H+ + linoleate + NADPH + O2 -> 9(10)-EpOME + H2O + NADP+ in the endoplasmic reticulum. unspecific monooxygenase (linoleate) (EC 1.14.14.1), encoded by CYP3A43 or CYP2D6 or CYP3A5 or CYP2E1 or CYP2J2 or CYP1B1 or CYP2C9 or CYP2C8 or CYP1A1 or CYP1A2 or CYP4B1 or CYP2U1 or CYP3A4 or CYP2C19 or CYP2S1 or CYP4F11 or CYP4Z1 or CYP4F12 or CYP4F8 or CYP2B6 or CYP2F1 or CYP2A13 or CYP2A7 or CYP2A6.
- 9(10)-EpOME + H2O <-> 9,10-hydroxyoctadec-12(Z)-enoate in the endoplasmic reticulum. 9(10)-EpOME hydrolase (EC 3.3.2.9, 3.3.2.10), encoded by EPHX2 or EPHX1. PMID 10933884.
- 9,10-hydroxyoctadec-12(Z)-enoate + UDP-glucuronate -> 9-hydroxy-10-O-D-glucuronoside-(12Z)-octadecenoate + H+ + UDP in the endoplasmic reticulum. glucuronosyltransferase (9,10-hydroxyoctadec-12(Z)-enoate) (EC 2.4.1.17), encoded by UGT2B10 or UGT2A3 or UGT2B28 or UGT3A1 or UGT2B4 or UGT1A6 or UGT3A2 or UGT2B7 or UGT2A1 or UGT2B15 or UGT2B17 or UGT2B11 or UGT1A5 or UGT1A9 or UGT1A1 or UGT1A8 or UGT1A10 or UGT1A3 or UGT1A7 or UGT1A4. PMID 10933884.
- 9,10-hydroxyoctadec-12(Z)-enoate + UDP-glucuronate -> 10-hydroxy-octadec-(12Z)-enoate-9-beta-D-glucuronide + H+ + UDP in the endoplasmic reticulum. glucuronosyltransferase (9,10-hydroxyoctadec-12(Z)-enoate) (EC 2.4.1.17), encoded by UGT2B10 or UGT2A3 or UGT2B28 or UGT3A1 or UGT2B4 or UGT1A6 or UGT3A2 or UGT2B7 or UGT2A1 or UGT2B15 or UGT2B17 or UGT2B11 or UGT1A5 or UGT1A9 or UGT1A1 or UGT1A8 or UGT1A10 or UGT1A3 or UGT1A7 or UGT1A4. PMID 10933884.
- H+ + linoleate + NADPH + O2 -> 12(13)-EpOME + H2O + NADP+ in the cytosol. unspecific monooxygenase (linoleate) (EC 1.14.14.1), encoded by CYP3A43 or CYP2D6 or CYP3A5 or CYP2E1 or CYP2J2 or CYP1B1 or CYP2C9 or CYP2C8 or CYP1A1 or CYP1A2 or CYP4B1 or CYP2U1 or CYP3A4 or CYP2C19 or CYP2S1 or CYP4F11 or CYP4Z1 or CYP4F12 or CYP4F8 or CYP2B6 or CYP2F1 or CYP2A13 or CYP2A7 or CYP2A6.
- 12(13)-EpOME + H2O <-> 12,13-hydroxyoctadec-9(z)-enoate in the cytosol. microsomal epoxide hydrolase (12(13)-EpOME) (EC 3.3.2.9, 3.3.2.10), encoded by EPHX2 or EPHX1. PMID 10933884.
- H+ + linoleate + NADPH + O2 -> 12(13)-EpOME + H2O + NADP+ in the endoplasmic reticulum. unspecific monooxygenase (linoleate) (EC 1.14.14.1), encoded by CYP3A43 or CYP2D6 or CYP3A5 or CYP2E1 or CYP2J2 or CYP1B1 or CYP2C9 or CYP2C8 or CYP1A1 or CYP1A2 or CYP4B1 or CYP2U1 or CYP3A4 or CYP2C19 or CYP2S1 or CYP4F11 or CYP4Z1 or CYP4F12 or CYP4F8 or CYP2B6 or CYP2F1 or CYP2A13 or CYP2A7 or CYP2A6.
- 12(13)-EpOME + H2O <-> 12,13-hydroxyoctadec-9(z)-enoate in the endoplasmic reticulum. microsomal epoxide hydrolase (12(13)-EpOME) (EC 3.3.2.9, 3.3.2.10), encoded by EPHX2 or EPHX1. PMID 10933884.
- 12,13-hydroxyoctadec-9(z)-enoate + UDP-glucuronate -> 12-hydroxy-13-O-D-glucuronoside-octadec-(9Z)-enoate + H+ + UDP in the endoplasmic reticulum. glucuronosyltransferase (12,13-hydroxyoctadec-9(z)-enoate) (EC 2.4.1.17), encoded by UGT2B10 or UGT2A3 or UGT2B28 or UGT3A1 or UGT2B4 or UGT1A6 or UGT3A2 or UGT2B7 or UGT2A1 or UGT2B15 or UGT2B17 or UGT2B11 or UGT1A5 or UGT1A9 or UGT1A1 or UGT1A8 or UGT1A10 or UGT1A3 or UGT1A7 or UGT1A4. PMID 10933884.
- 12,13-hydroxyoctadec-9(z)-enoate + UDP-glucuronate -> 12-O-D-glucuronoside-13-hydroxyoctadec-(9Z)-enoate + H+ + UDP in the endoplasmic reticulum. glucuronosyltransferase (12,13-hydroxyoctadec-9(z)-enoate) (EC 2.4.1.17), encoded by UGT2B10 or UGT2A3 or UGT2B28 or UGT3A1 or UGT2B4 or UGT1A6 or UGT3A2 or UGT2B7 or UGT2A1 or UGT2B15 or UGT2B17 or UGT2B11 or UGT1A5 or UGT1A9 or UGT1A1 or UGT1A8 or UGT1A10 or UGT1A3 or UGT1A7 or UGT1A4. PMID 10933884.
- 12,13-epoxy-9-alkoxy-(10E)-octadecenoate + H+ <-> octanoate radical + trans-4,5-epoxy-(2E)-decenal in the cytosol. 12,13-epoxy-9-alkoxy-(10E)-octadecenoate to octanoate radical conversion, no gene assigned. PMID 11742529.
- 12,13-epoxy-9-alkoxy-(10E)-octadecenoate + H2O -> 9,10-12,13-diepoxy-octadecanoate + hydroxide in the cytosol. 12,13-epoxy-9-alkoxy-(10E)-octadecenoate hydrolysis, no gene assigned. PMID 11686005, 11408659.
- 9,10-12,13-diepoxy-octadecanoate + O2 -> 1-hydroperoxy-8-carboxyoctyl-3,4-epoxynon-(2E)-enyl-ether in the cytosol. 9,10-12,13-diepoxy-octadecanoate to 1-hydroperoxy-8-carboxyoctyl... conversion, no gene assigned. PMID 11686005, 11408659.
- 9,10-12,13-diepoxy-octadecanoate -> 12,13-epoxy-9-alkoxy-(10E)-octadecenoate + H+ in the cytosol. enoyl-CoA hydratase (9,10-12,13-diepoxy-octadecanoate) (EC 4.2.1.17), no gene assigned. PMID 11408659, 11686005.

Subsystem: Linoleate metabolism